iEZ481_2024 (JuBiotech/Supplement_to_Heinzel_et_al._MaxEnt_2024), a genome-scale metabolic model of an organism or community that the file does not name: subsystems with one or two reactions

Unassigned
- h2o + co2 <-> h + hco3 in the cytoplasm. HCO3 equilibration reaction (EC 4.2.1.1), encoded by b0339 or b0126.
- atp + h2o -> 3 h + adp + pi in the cytoplasm. mt, encoded by maintenance.

Glyoxylate Metabolism
- atp + glyc-R <-> h + adp + 3pg in the cytoplasm. glxK, encoded by glxK.

Organic acid
- acn <-> co2 + itn in the cytoplasm. cadA, encoded by cadA.